EMBL GEMs Chlorobium phaeobacteroides BS1: 4 hydroxyphenylacetate catabolism
Organism: Chlorobium phaeobacteroides BS1
6 reactions and 2 genes.
The model file names no subsystems; reactions are grouped by the subsystem or pathway that their identifiers have in BiGG, VMH, KEGG or MetaCyc, so a group may be only a fragment of its pathway.

1. 4 hydroxyphenylacetate 3 monooxygenase FADH2 (4HOXPACMOF), EC 1.14.14.9
   FADH2 + O2 + 4-Hydroxyphenylacetate → FAD + H2O + 3-4-Dihydroxyphenylacetate  (cytosol)
   Genes: WP_012474698.1

2. 3 4 dihydroxyphenylacetate 2 3 dioxygenase (DHPDO), EC 1.13.11.15
   O2 + 3-4-Dihydroxyphenylacetate → H+ + 2-Hydroxy-5-carboxymethylmuconate-Semialdehyde  (cytosol)

3. 5 carboxymethyl 2 hydroxymuconate delta isomerase (CMHMI), EC 5.3.3.10
   5-Carboxymethyl-2-hydroxymuconate → 5-Carboxy-2-oxohept-3-enedioate  (cytosol)

4. 5 carboxy 2 oxohept 3 enedioate decarboxylation (OPTCCL)
   H+ + 5-Carboxy-2-oxohept-3-enedioate → CO2 + 2-Hydroxyhepta-2-4-dienedioate  (cytosol)
   Genes: WP_012474734.1

5. 2hh24dd hydratase (2HH24DDH)
   H2O + 2-Hydroxyhepta-2-4-dienedioate → 4-Hydroxy-2-ketopimelate  (cytosol)

6. 4h2kpi Lyase (4H2KPILY), EC 4.1.2.52
   4-Hydroxy-2-ketopimelate → Pyruvate + Succinic semialdehyde  (cytosol)